Pentose phosphate pathway in Cryptobacterium curtum (strain ATCC 700683 / DSM 15641 / 12-3)
Subsystem of Path2Models BMID000000140575, a genome-scale metabolic model of Cryptobacterium curtum (strain ATCC 700683 / DSM 15641 / 12-3). It holds 15 reactions and 20 genes.
The model assigns no subsystems; reactions are grouped by the KEGG pathway of their KEGG reaction, so a group may be only a fragment of its pathway. Arrows are two-way because the pipeline did not curate directions.

1. D-fructose-1,6-bisphosphate D-glyceraldehyde-3-phosphate-lyase (glycerone-phosphate-forming), EC 4.1.2.13
   D-fructofuranose 1,6-bisphosphate(4-) <=> D-glyceraldehyde 3-phosphate + glycerone phosphate  (intracellular)
   Genes: Ccur_03540 or MetaCyc_GH4Z_356_MONOMER

2. Sedoheptulose-7-phosphate:D-glyceraldehyde-3-phosphate glycolaldehyde transferase, EC 2.2.1.1
   sedoheptulose 7-phosphate(2-) + D-glyceraldehyde 3-phosphate <=> D-xylulose 5-phosphate(2-) + D-ribose 5-phosphate  (intracellular)
   Genes: Ccur_05480 or Ccur_05490 or MetaCyc_GH4Z_550_MONOMER or MetaCyc_GH4Z_551_MONOMER

3. ATP:D-ribose-5-phosphate diphosphotransferase, EC 2.7.6.1
   H(+) + AMP + 5-phosphoribosyl diphosphate <=> ATP + D-ribose 5-phosphate  (intracellular)
   Genes: Ccur_03970 or MetaCyc_GH4Z_399_MONOMER

4. ATP:D-ribose 5-phosphotransferase, EC 2.7.1.15
   H(+) + ADP + D-ribose 5-phosphate <=> ATP + beta-D-ribose  (intracellular)
   Genes: Ccur_04400

5. D-ribose-5-phosphate aldose-ketose-isomerase, EC 5.3.1.20, 5.3.1.6
   D-ribulose 5-phosphate(2-) <=> D-ribose 5-phosphate  (intracellular)
   Genes: Ccur_12150 or MetaCyc_GH4Z_1217_MONOMER

6. D-Ribose 1,5-phosphomutase, EC 5.4.2.2, 5.4.2.7
   alpha-D-ribose 1-phosphate(2-) <=> D-ribose 5-phosphate  (intracellular)
   Genes: Ccur_07360

7. D-Ribulose-5-phosphate 3-epimerase, EC 5.1.3.1
   D-xylulose 5-phosphate(2-) <=> D-ribulose 5-phosphate(2-)  (intracellular)
   Genes: Ccur_06930 or MetaCyc_GH4Z_695_MONOMER

8. D-Fructose 6-phosphate:D-glyceraldehyde-3-phosphate glycolaldehyde transferase, EC 2.2.1.1
   D-xylulose 5-phosphate(2-) + D-erythrose 4-phosphate(2-) <=> D-glyceraldehyde 3-phosphate + beta-D-fructofuranose 6-phosphate(2-)  (intracellular)
   Genes: Ccur_05480 or Ccur_05490 or MetaCyc_GH4Z_550_MONOMER or MetaCyc_GH4Z_551_MONOMER

9. sedoheptulose-7-phosphate:D-glyceraldehyde-3-phosphate glyceronetransferase, EC 2.2.1.2
   D-erythrose 4-phosphate(2-) + beta-D-fructofuranose 6-phosphate(2-) <=> sedoheptulose 7-phosphate(2-) + D-glyceraldehyde 3-phosphate  (intracellular)
   Genes: Ccur_09310 or MetaCyc_GH4Z_934_MONOMER

10. D-Fructose-1,6-bisphosphate 1-phosphohydrolase, EC 3.1.3.11
   H2O + D-fructofuranose 1,6-bisphosphate(4-) <=> beta-D-fructofuranose 6-phosphate(2-) + phosphate  (intracellular)
   Genes: Ccur_07950 or MetaCyc_GH4Z_797_MONOMER

11. alpha-D-Glucose 6-phosphate ketol-isomerase, EC 5.3.1.9
   beta-D-fructofuranose 6-phosphate(2-) <=> alpha-D-glucose 6-phosphate(2-)  (intracellular)
   Genes: Ccur_01170 or MetaCyc_GH4Z_118_MONOMER

12. alpha-D-Glucose 6-phosphate ketol-isomerase, EC 5.1.3.15, 5.3.1.9
   alpha-D-glucose 6-phosphate(2-) <=> beta-D-glucose 6-phosphate(2-)  (intracellular)
   Genes: Ccur_01170

13. ATP:D-fructose-6-phosphate 1-phosphotransferase, EC 2.7.1.11
   H(+) + D-fructofuranose 1,6-bisphosphate(4-) + ADP <=> ATP + beta-D-fructofuranose 6-phosphate(2-)  (intracellular)
   Genes: Ccur_07950

14. ADP:D-fructose-6-phosphate 1-phosphotransferase, EC 2.7.1.146
   H(+) + AMP + D-fructofuranose 1,6-bisphosphate(4-) <=> ADP + beta-D-fructofuranose 6-phosphate(2-)  (intracellular)
   Genes: Ccur_07950

15. R02750, EC 2.7.1.15
   H(+) + 2-deoxy-D-ribofuranose 5-phosphate(2-) + ADP <=> ATP + Deoxyribose  (intracellular)
   Genes: Ccur_04400

Genes: Ccur_03540, MetaCyc_GH4Z_356_MONOMER, Ccur_07950, MetaCyc_GH4Z_797_MONOMER, Ccur_01170, MetaCyc_GH4Z_118_MONOMER, Ccur_04400, Ccur_03970, MetaCyc_GH4Z_399_MONOMER, Ccur_05480, Ccur_05490, MetaCyc_GH4Z_550_MONOMER, MetaCyc_GH4Z_551_MONOMER, Ccur_12150, MetaCyc_GH4Z_1217_MONOMER, Ccur_06930, MetaCyc_GH4Z_695_MONOMER, Ccur_09310, MetaCyc_GH4Z_934_MONOMER, Ccur_07360